One subsystem of Fischerella-sp-NIES-3754 (paromita98/RECONSTRUCTION-OF-GENOME-SCALE-METABOLIC-MODEL), a genome-scale metabolic model of an organism or community that the file does not name: 4 reactions and 15 genes.

1. ATP phosphohydrolase (protein-secreting), EC 7.1.2.2, 3.6.3.14
   H2O + ATP => Phosphate + H+ + ADP  (cytosol)
   Genes: NZ_AP017305_1_3991529_3993037 or NZ_AP017305_1_1589378_1587714 or NZ_AP017305_1_1979844_1978474 or NZ_AP017305_1_2158480_2157734 or NZ_AP017305_1_2527697_2529160 or NZ_AP017305_1_2606310_2605150 or NZ_AP017305_1_3289421_3287631 or NZ_AP017305_1_3666786_3666019 or NZ_AP017305_1_3685748_3687217 or NZ_AP017305_1_459055_457340 or NZ_AP017305_1_4857315_4855636 or NZ_AP017305_1_5140669_5141430 or NZ_AP017305_1_5243425_5241941 or NZ_AP017305_1_5541099_5539606
   KEGG R00086; MetaNetX MNXR96131

2. UDP-N-acetyl-D-glucosamine 2-epimerase, EC 5.1.3.14
   H2O + UDP-N-acetylglucosamine => UDP + N-Acetyl-D-mannosamine  (cytosol)
   Genes: NZ_AP017305_1_1913368_1912274
   KEGG R00414; MetaNetX MNXR105025

3. UDP-N-acetyl-D-glucosamine 2-epimerase, EC 5.1.3.14
   UDP-N-acetylglucosamine <=> UDP-N-acetyl-D-mannosamine  (cytosol)
   Genes: NZ_AP017305_1_1913368_1912274
   MetaNetX MNXR105024

4. N-acetyl-D-mannosamine N-acetylmannosaminohydrolase, EC 5.1.3.14
   H2O + UDP-N-acetyl-D-mannosamine => UDP + N-Acetyl-D-mannosamine  (cytosol)
   Genes: NZ_AP017305_1_1913368_1912274
   MetaNetX MNXR107680

Subsystem: poly(ribitol phosphate) wall teichoic acid biosynthesis I (B. subtilis)